One subsystem of Clostridium ljungdahlii DSM 13528 (matthiaskoenig/cy3sbml), a genome-scale metabolic model of Clostridium ljungdahlii DSM 13528: 10 reactions and 14 genes.

reaction | equation | compartment | EC | gene rule | PMID
Aspartate kinase | L-Aspartate + ATP <-> 4-Phospho-L-aspartate + ADP | cytosol | 2.7.2.4 | CLJU_RS16210 or CLJU_RS18875 | -
Aspartate-semialdehyde dehydrogenase | L-Aspartate 4-semialdehyde + NADP+ + Phosphate <-> 4-Phospho-L-aspartate + H+ + NADPH | cytosol | 1.2.1.11 | CLJU_RS17045 | -
Homoserine dehydrogenase (NADPH) | L-Homoserine + NADP+ <-> L-Aspartate 4-semialdehyde + H+ + NADPH | cytosol | 1.1.1.3 | CLJU_RS04950 or CLJU_RS03520 | -
Dihydrodipicolinate synthase | L-Aspartate 4-semialdehyde + Pyruvate -> 2,3-Dihydrodipicolinate + 2 H2O + H+ | cytosol | - | CLJU_RS17040 or CLJU_RS02100 | -
Dihydrodipicolinate reductase (NADPH) | 2,3-Dihydrodipicolinate + H+ + NADPH -> NADP+ + 2,3,4,5-Tetrahydrodipicolinate | cytosol | 1.3.1.26 | CLJU_RS08870 or CLJU_RS17035 | -
Tetrahydrodipicolinate succinylase | H2O + Succinyl-CoA + 2,3,4,5-Tetrahydrodipicolinate -> CoA + N-Succinyl-2-L-amino-6-oxoheptanedioate | cytosol | 2.3.1.117 | CLJU_RS17065 | -
Succinyldiaminopimelate transaminase | 2-Oxoglutarate + N-Succinyl-LL-2,6-diaminoheptanedioate <-> L-Glutamate + N-Succinyl-2-L-amino-6-oxoheptanedioate | cytosol | 2.6.1.17 | CLJU_RS10560 | -
Succinyl-diaminopimelate desuccinylase | H2O + N-Succinyl-LL-2,6-diaminoheptanedioate -> LL-2,6-Diaminoheptanedioate + Succinate | cytosol | 3.5.1.18 | CLJU_RS08540 | -
Diaminopimelate epimerase | LL-2,6-Diaminoheptanedioate <-> Meso-2,6-Diaminoheptanedioate | cytosol | 5.1.1.7 | CLJU_RS05285 | -
Diaminopimelate decarboxylase | Meso-2,6-Diaminoheptanedioate + H+ -> CO2 + L-Lysine | cytosol | 4.1.1.20 | CLJU_RS18870 | -

Subsystem: Lysine Biosynthesis